One subsystem of AGORA2 Klebsiella pneumoniae subsp pneumoniae KPNIH17, a genome-scale metabolic model of Klebsiella pneumoniae subsp pneumoniae KPNIH17, version 2.01: 30 reactions and 32 genes.
Reactions are grouped by the subsystem they have in other AGORA2 strains.

1. 3-deoxy-D-manno-octulosonic-acid 8-phosphate synthease, reversible, EC 2.5.1.55
   D-Arabinose 5-phosphate + H2O + Phosphoenolpyruvate <=> 3-Deoxy-D-manno-octulosonate 8-phosphate + phosphate  (cytoplasm)
   Genes: KPNIH17_RS13380
   MetaNetX MNXR3176

2. 3-deoxy-manno-octulosonate-8-phosphatase, EC 3.1.3.45
   H2O + 3-Deoxy-D-manno-octulosonate 8-phosphate => 3-Deoxy-D-manno-2-octulosonate + phosphate  (cytoplasm)
   Genes: KPNIH17_RS23125 or WP_002918405.1
   MetaNetX MNXR3175

3. 3-deoxy-manno-octulosonate cytidylyltransferase, EC 2.7.7.38
   CTP + 3-Deoxy-D-manno-2-octulosonate => CMP-3-deoxy-D-manno-octulosonate + Diphosphate  (cytoplasm)
   Genes: KPNIH17_RS10580 or WP_002898180.1 or WP_002889318.1 or KPNIH17_RS07070
   MetaNetX MNXR69298

4. 3-deoxy-D-manno-octulosonic acid transferase, EC 2.4.99.13
   CMP-3-deoxy-D-manno-octulosonate + KDO-lipid IV(A) <=> CMP + H+ + KDO(2)-lipid IV(A)  (cytoplasm)
   MetaNetX MNXR3620

5. Endotoxin Synthesis (lauroyl transferase), EC 2.3.1.-
   Dodecanoyl-ACP (n-C12:0ACP) + KDO(2)-lipid IV(A) => acyl carrier protein + KDO(2)-lipid IV(A) with laurate  (cytoplasm)
   Genes: KPNIH17_RS09200 or WP_002892400.1 or WP_004150825.1 or KPNIH17_RS15895 or KPNIH17_RS10115 or KPNIH17_RS09675
   MetaNetX MNXR37169

6. Endotoxin Synthesis (myristoyl transferase), EC 2.3.1.-
   KDO(2)-lipid IV(A) with laurate + Myristoyl-ACP (n-C14:0ACP) => acyl carrier protein + KDO(2)-lipid (A)  (cytoplasm)
   Genes: WP_002911442.1
   MetaNetX MNXR26675

7. heptosyltransferase I (LPS core synthesis), EC 2.4.1.-
   ADP-L-glycero-D-manno-heptose + KDO(2)-lipid (A) => ADP + H+ + heptosyl-kdo2-lipidA  (cytoplasm)
   Genes: KPNIH17_RS05555
   MetaNetX MNXR2941

8. heptosyltransferase II (LPS core synthesis), EC 2.4.1.-
   ADP-L-glycero-D-manno-heptose + heptosyl-kdo2-lipidA => ADP + H+ + heptosyl-heptosyl-kdo2-lipidA  (cytoplasm)
   Genes: KPNIH17_RS05550
   MetaNetX MNXR2942

9. LPS heptose kinase I (LPS core synthesis), EC 2.7.1.166
   ATP + heptosyl-heptosyl-kdo2-lipidA => ADP + H+ + phospho-heptosyl-heptosyl-kdo2-lipidA  (cytoplasm)
   MetaNetX MNXR69227

10. heptosyltransferase III (LPS core synthesis), EC 2.4.1.-
   ADP-L-glycero-D-manno-heptose + phospho-heptosyl-heptosyl-kdo2-lipidA => ADP + H+ + heptosyl-phospho-heptosyl-heptosyl-kdo2-lipidA  (cytoplasm)
   Genes: KPNIH17_RS05580
   MetaNetX MNXR83108

11. LPS heptose kinase II (LPS core synthesis), EC 2.7.1.167
   ATP + heptosyl-phospho-heptosyl-heptosyl-kdo2-lipidA => ADP + H+ + phospho-heptosyl-phospho-heptosyl-heptosyl-kdo2-lipidA  (cytoplasm)
   MetaNetX MNXR69228

12. 3-deoxy-D-manno-octulosonic acid transferase III (LPS core biosynthesis), EC 2.4.99.12
   CMP-3-deoxy-D-manno-octulosonate + phospho-heptosyl-phospho-heptosyl-heptosyl-kdo2-lipidA => CMP + H+ + kdo-phospho-heptosyl-phospho-heptosyl-heptosyl-kdo2-lipidA  (cytoplasm)
   Genes: KPNIH17_RS05560
   MetaNetX MNXR69478

13. rhamnosyltransferase I (LPS core biosynthesis), EC 2.4.1.-
   dTDP-L-rhamnose + kdo-phospho-heptosyl-phospho-heptosyl-heptosyl-kdo2-lipidA => dTDP + H+ + inner core oligosaccharide lipid A (E coli)  (cytoplasm)
   MetaNetX MNXR94267

14. glucosyltransferase I (LPS core synthesis), EC 2.4.1.-
   inner core oligosaccharide lipid A (E coli) + UDPglucose => glucosyl-inner core oligosaccharide lipid A + H+ + UDP  (cytoplasm)
   Genes: KPNIH17_RS05585
   MetaNetX MNXR94192

15. galactosyltransferase I (LPS core synthesis), EC 2.4.1.-
   glucosyl-inner core oligosaccharide lipid A + UDPglucose => galactosyl-glucosyl-inner core oligosaccharide lipid A + H+ + UDP  (cytoplasm)
   MetaNetX MNXR69104

16. glucosyltransferase II (LPS core synthesis), EC 2.4.1.-
   galactosyl-glucosyl-inner core oligosaccharide lipid A + UDPglucose => glucosyl-galactosyl-glucosyl-inner core oligosaccharide lipid A + H+ + UDP  (cytoplasm)
   MetaNetX MNXR69158

17. glucosyltransferase III (LPS core synthesis), EC 2.4.1.-
   glucosyl-galactosyl-glucosyl-inner core oligosaccharide lipid A + UDPglucose => glucosyl-glucosyl-galactosyl-glucosyl-inner core oligosaccharide lipid A + H+ + UDP  (cytoplasm)
   MetaNetX MNXR69159

18. heptosyltransferase IV (LPS core synthesis), EC 2.4.1.56
   ADP-L-glycero-D-manno-heptose + glucosyl-glucosyl-galactosyl-glucosyl-inner core oligosaccharide lipid A => ADP + core oligosaccharide lipid A + H+  (cytoplasm)
   MetaNetX MNXR83109

19. 3-deoxy-D-manno-octulosonic acid transferase, EC 2.4.99.12
   CMP-3-deoxy-D-manno-octulosonate + 2,3,23-Tetrakis(beta-hydroxymyristoyl)-D-glucosaminyl-1,6-beta-D-glucosamine 1,4-bisphosphate => CMP + H+ + KDO-lipid IV(A)  (cytoplasm)
   MetaNetX MNXR3619

20. sedoheptulose 7-phosphate isomerase (reversible), EC 5.3.1.-
   Sedoheptulose 7-phosphate <=> D-Glycero-D-manno-heptose 7-phosphate  (cytoplasm)
   MetaNetX MNXR19002

21. D-glycero-D-manno-heptose 7-phosphate kinase, EC 2.7.1.167, 2.7.7.70
   ATP + D-Glycero-D-manno-heptose 7-phosphate => ADP + D-Glycero-D-manno-heptose 1,7-bisphosphate + H+  (cytoplasm)
   MetaNetX MNXR58824

22. D-glycero-D-manno-heptose 1,7-bisphosphate phosphatase, EC 3.1.3.82, 3.1.3.83
   D-Glycero-D-manno-heptose 1,7-bisphosphate + H2O => D-Glycero-D-manno-heptose 1-phosphate + phosphate  (cytoplasm)
   Genes: KPNIH17_RS07200 or WP_002911505.1
   MetaNetX MNXR2786

23. D-glycero-D-manno-hepose 1-phosphate adenyltransferase, EC 2.7.1.167, 2.7.7.70
   ATP + D-Glycero-D-manno-heptose 1-phosphate + H+ => ADP-D-glycero-D-manno-heptose + Diphosphate  (cytoplasm)
   MetaNetX MNXR74523

24. ADP-D-glycero-D-manno-heptose epimerase, EC 5.1.3.20
   ADP-D-glycero-D-manno-heptose => ADP-L-glycero-D-manno-heptose  (cytoplasm)
   Genes: KPNIH17_RS05545
   MetaNetX MNXR74422

25. dTDP-4-dehydrorhamnose reductase, reversible, EC 1.1.1.133
   dTDP-4-dehydro-6-deoxy-L-mannose(2-) + H+ + NADPH <=> dTDP-L-rhamnose + NADP+  (cytoplasm)
   Genes: KPNIH17_RS27545 or KPNIH17_RS27545
   MetaNetX MNXR69950

26. UDP-3-O-acetylglucosamine deacetylase, EC 3.5.1.108
   H2O + UDP-3-O-(3-hydroxytetradecanoyl)-N-acetylglucosamine => Acetate + UDP-3-O-(3-hydroxytetradecanoyl)-D-glucosamine  (cytoplasm)
   Genes: KPNIH17_RS18605 or WP_002888632.1
   MetaNetX MNXR56025

27. UDP-3-O-(3-hydroxymyristoyl)glucosamine acyltransferase, EC 2.3.1.191
   (R)-3-Hydroxytetradecanoyl-[acyl-carrier protein] + UDP-3-O-(3-hydroxytetradecanoyl)-D-glucosamine => acyl carrier protein + H+ + UDP-2,3-bis(3-hydroxytetradecanoyl)glucosamine  (cytoplasm)
   Genes: KPNIH17_RS07090
   MetaNetX MNXR38093

28. Lipid A disaccaride synthase, EC 2.4.1.182
   2,3-Bis(3-hydroxytetradecanoyl)-beta-D-glucosaminyl 1-phosphate + UDP-2,3-bis(3-hydroxytetradecanoyl)glucosamine => H+ + Lipid A Disaccharide + UDP  (cytoplasm)
   Genes: WP_002889374.1 or KPNIH17_RS07105
   MetaNetX MNXR55674

29. Tetraacyldisaccharide 4kinase, EC 2.7.1.130
   ATP + Lipid A Disaccharide => ADP + H+ + 2,3,23-Tetrakis(beta-hydroxymyristoyl)-D-glucosaminyl-1,6-beta-D-glucosamine 1,4-bisphosphate  (cytoplasm)
   Genes: WP_002898174.1 or KPNIH17_RS10565
   MetaNetX MNXR5010

30. UDP-sugar hydrolase, EC 3.6.1.45
   H2O + UDP-2,3-bis(3-hydroxytetradecanoyl)glucosamine => 2 H+ + 2,3-Bis(3-hydroxytetradecanoyl)-beta-D-glucosaminyl 1-phosphate + UMP  (cytoplasm)
   Genes: KPNIH17_RS22390 or WP_004151320.1
   MetaNetX MNXR5314

Subsystem: Lipopolysaccharide biosynthesis